SRR9222001.asm1 (Gibbons-Lab/2021_microbiome_course_data): Citric Acid Cycle
Organism: an organism or community that the file does not name
16 reactions and 18 genes.
The model file names no subsystems; reactions are grouped by the subsystem or pathway that their identifiers have in BiGG, VMH, KEGG or MetaCyc, so a group may be only a fragment of its pathway.

1. Oxoglutarate dehydrogenase (dihydrolipoamide S-succinyltransferase) (AKGDb), EC 2.3.1.61
   CoA + S Succinyldihydrolipoamide => Dihydrolipoamide + Succinyl-CoA  (cytosol)
   Genes: k141_291_586

2. Succinyl-CoA synthetase (ADP-forming) (SUCOAS), EC 6.2.1.5
   ATP + CoA + Succinate <=> ADP + Phosphate + Succinyl-CoA  (cytosol)
   Genes: k141_306_24

3. FRD, EC 1.3.5.1
   FADH2 + Fumarate => FAD + Succinate  (cytosol)
   Genes: k141_298_88

4. Fumarate reductase (FRD2)
   Fumarate + Menaquinol 8 => Menaquinone 8 + Succinate  (cytosol)
   Genes: k141_285_43 or k141_298_88

5. Fumarate reductase (FRD3), EC 1.3.99.1
   2-Demethylmenaquinol 8 + Fumarate => 2-Demethylmenaquinone 8 + Succinate  (cytosol)
   Genes: k141_298_88

6. Fumarase (FUM), EC 4.2.1.2
   Fumarate + H2O <=> L-Malate  (cytosol)
   Genes: k141_231_30 or k141_234_27

7. Malate dehydrogenase (MDH), EC 1.1.1.299, 1.1.1.37
   L-Malate + NAD+ <=> H+ + NADH + Oxaloacetate  (cytosol)
   Genes: k141_222_161

8. Citrate synthase (CS), EC 2.3.3.1, 2.3.3.16, 2.3.3.3
   Acetyl-CoA + H2O + Oxaloacetate => Citrate + CoA + H+  (cytosol)
   Genes: k141_291_270

9. Aconitate hydratase (ACONT), EC 4.2.1.3
   Citrate <=> Isocitrate  (cytosol)
   Genes: k141_291_272 or (k141_238_4 and k141_238_5)

10. Aconitase (half-reaction B, Isocitrate hydro-lyase) (ACONTb), EC 4.2.1.3
   Cis-Aconitate + H2O <=> Isocitrate  (cytosol)
   Genes: k141_291_272

11. Isocitrate dehydrogenase (NADP) (ICDHyr), EC 1.1.1.42
   Isocitrate + NADP+ <=> 2-Oxoglutarate + CO2 + NADPH  (cytosol)
   Genes: k141_291_271

12. 2-Oxogluterate dehydrogenase (AKGDH), EC 1.2.1.52, 1.2.4.2, 1.8.1.4, 2.3.1.61
   2-Oxoglutarate + CoA + NAD+ => CO2 + NADH + Succinyl-CoA  (cytosol)
   Genes: k141_291_584 or k141_291_586 or k141_291_625 or k141_298_105 or (k141_291_584 and k141_291_586) or (k141_291_586 and k141_298_105)

13. MNXR84838 (KGD2)
   2-Oxoglutarate + CoA + 2 Oxidized ferredoxin => CO2 + 2 Reduced ferredoxin + H+ + Succinyl-CoA  (cytosol)
   Genes: k141_234_66 and k141_234_67

14. 2 oxoglutarate decarboxylase (OXGDC), EC 4.1.1.71
   2-Oxoglutarate + H+ => CO2 + Succinic semialdehyde  (cytosol)
   Genes: k141_291_212

15. Aconitase (half-reaction A, Citrate hydro-lyase) (ACONTa), EC 4.2.1.3
   Citrate <=> Cis-Aconitate + H2O  (cytosol)
   Genes: k141_291_272

16. Succinate dehydrogenase (SUCD1), EC 1.3.5.1
   FADH2 + Fumarate => FAD + Succinate  (cytosol)
   Genes: k141_285_43 or k141_298_88

Genes: k141_291_272, k141_238_4, k141_238_5, k141_291_584, k141_291_586, k141_291_625, k141_298_105, k141_291_270, k141_298_88, k141_285_43, k141_231_30, k141_234_27, k141_291_271, k141_234_66, k141_234_67, k141_222_161, k141_291_212, k141_306_24